ATP biosynthesis in an organism or community that the file does not name
Subsystem of filtered-Reactions.tbl (DriesClose/Validation-PaRMMoSaHN), a genome-scale metabolic model of an organism or community that the file does not name. It holds 3 reactions and 11 genes.

- H2O + ATP -> H+ + ADP + Phosphate in the cytosol. ATP phosphohydrolase (protein-secreting) (EC 7.1.2.2, 3.6.3.14), encoded by ((NOEMGP_14050 or NOEMGP_15090 or NOEMGP_17250) and NOEMGP_17260) or NOEMGP_01070 or NOEMGP_04940 or NOEMGP_05380 or NOEMGP_08180 or NOEMGP_16525 or NOEMGP_16685 or NOEMGP_21585.
- ADP [cytosol] + Phosphate [cytosol] + 4 H+ [extracellular space] -> 3 H+ [cytosol] + H2O [cytosol] + ATP [cytosol]. F(1)-ATPase (EC 7.1.2.2, 3.6.3.14), encoded by (NOEMGP_14050 or NOEMGP_15090 or NOEMGP_17250) and NOEMGP_17260.
- 2 H+ [cytosol] + H2O [cytosol] + ATP [cytosol] -> ADP [cytosol] + Phosphate [cytosol] + 3 H+ [extracellular space]. ATP synthase (three protons for one ATP) (EC 7.1.2.2, 3.6.3.14), encoded by (NOEMGP_14050 or NOEMGP_15090 or NOEMGP_17250) and NOEMGP_17260.